# Phosphatidylethanolamine Biosynthesis PE(22:1(13Z)/20:3(8Z,11Z,14Z)) (SMP0015680, PW016552)

Organism: Homo sapiens
Category: Metabolic

## Steps
1. PC(22:1(13Z)/20:3(8Z,11Z,14Z)) + L-Serine => PS(22:1(13Z)/20:3(8Z,11Z,14Z)) + Choline; catalysed by Phosphatidylserine synthase 1 (PTDSS1); EC 2.7.8.-
2. PS(22:1(13Z)/20:3(8Z,11Z,14Z)) => PE(22:1(13Z)/20:3(8Z,11Z,14Z)) + Carbon dioxide; catalysed by Phosphatidylserine decarboxylase proenzyme (PISD)
3. Ethanolamine + Adenosine triphosphate => Adenosine diphosphate + Hydrogen Ion + O-Phosphoethanolamine; catalysed by Choline kinase alpha (CHKA); EC 2.7.1.82
4. Cytidine triphosphate + O-Phosphoethanolamine => CDP-Ethanolamine + Pyrophosphate; catalysed by Ethanolamine-phosphate cytidylyltransferase (PCYT2); EC 2.7.7.14
5. DG(22:1(13Z)/20:3(8Z,11Z,14Z)/0:0) + CDP-Ethanolamine => Cytidine monophosphate + PE(22:1(13Z)/20:3(8Z,11Z,14Z)); catalysed by Choline/ethanolaminephosphotransferase 1 (CEPT1)

## Linked pathways
Phosphatidylcholine Biosynthesis via PC(22:1(13Z)/20:3(8Z,11Z,14Z))

## Proteins
Phosphatidylserine synthase 1 (PTDSS1, P48651); Phosphatidylserine decarboxylase proenzyme (PISD, Q9UG56); Ethanolamine-phosphate cytidylyltransferase (PCYT2, Q99447); Choline/ethanolaminephosphotransferase 1 (CEPT1, Q9Y6K0); Choline kinase alpha (CHKA, P35790)

## Metabolites
Adenosine diphosphate; Adenosine triphosphate; CDP-Ethanolamine; Carbon dioxide; Choline; Cytidine monophosphate; Cytidine triphosphate; DG(22:1(13Z)/20:3(8Z,11Z,14Z)/0:0); Ethanolamine; Hydrogen Ion; L-Serine; O-Phosphoethanolamine; PC(22:1(13Z)/20:3(8Z,11Z,14Z)); PE(22:1(13Z)/20:3(8Z,11Z,14Z)); PS(22:1(13Z)/20:3(8Z,11Z,14Z)); Pyrophosphate

## Description
Phosphatidylethanolamines (PE) are a class of phospholipids that incorporate a phosphoric acid headgroup into a diacylglycerol backbone. They are the second most abundant phospholipid in eukaryotic cell membranes, and contrary to phosphatidylcholine, it is concentrated with phosphatidylserine in the cell membrane's inner leaflet. In Homo sapiens, there exist two phosphatidylethanolamine biosynthesis pathways. In the visualization, all enzymes that are dark green in colour are membrane-localized. The first pathway synthesizes phosphatidylethanolamine from ethanolamine via the Kennedy pathway. First, the cytosol-localized enzyme choline/ethanolamine kinase catalyzes the conversion of choline into phosphocholine. Second, choline-phosphate cytidylyltransferase, localized to the endoplasmic reticulum membrane, catalyzes the conversion of phosphocholine to CDP-choline. Last, choline/ethanolaminephosphotransferase catalyzes phosphatidylcholine biosynthesis from CDP-choline. It requires either magnesium or manganese ions as cofactors. Phosphatidylethanolamine is also synthesized from phosphatidylserine at the mitochondrial inner membrane by phosphatidylserine decarboxylase. Phosphatidylserine, itself, is synthesized using a base-exchange reaction with phosphatidylcholine. This reaction is catalyzed by phosphatidylserine synthase which is located in the endoplasmic reticulum membrane.

## References
PMID 22791820, PMID 10893425, PMID 19915674, PMID 1618328, PMID 16554811, PMID 15489334, PMID 9083101, PMID 14702039